One subsystem of KBase model GCF_000802245.2, a genome-scale metabolic model of Streptomyces pluripotens: 6 reactions and 20 genes.
The model file names no subsystems; reactions are grouped by the subsystem or pathway that their identifiers have in BiGG, VMH, KEGG or MetaCyc, so a group may be only a fragment of its pathway.

1. 3-Oxopropanoate:NAD+ oxidoreductase (decarboxylating, CoA-acetylating), EC 1.2.1.18, 1.2.1.27
   NAD + CoA + 3-Oxopropanoate ⇌ NADH + CO2 + Acetyl-CoA  (cytosol)
   Genes: LK06_RS10440

2. L-Alanine:3-oxopropanoate aminotransferase, EC 2.6.1.18
   L-Alanine + 3-Oxopropanoate ⇌ Pyruvate + beta-Alanine  (cytosol)
   Genes: LK06_RS24570

3. 3-aminopropanal:NAD+ oxidoreductase, EC 1.2.1.-, 1.2.1.19, 1.2.1.3
   NADH + 2 H+ + beta-Alanine ⇌ H2O + NAD + 3-Aminopropanal  (cytosol)
   Genes: LK06_RS20790 and LK06_RS08560 and LK06_RS29105 and LK06_RS20795 and LK06_RS29595 and LK06_RS18990

4. (R)-Pantoate:beta-alanine ligase (AMP-forming), EC 6.3.2.1
   ATP + beta-Alanine + Pantoate → PPi + AMP + 2 H+ + PAN  (cytosol)
   Genes: LK06_RS13705

5. 3-Hydroxypropionyl-CoA hydro-lyase, EC 4.2.1.116, 4.2.1.17
   3-Hydroxypropanoyl-CoA ⇌ H2O + Acrylyl-CoA  (cytosol)
   Genes: LK06_RS28665 and LK06_RS26080 and LK06_RS02060 and LK06_RS26595 and LK06_RS22010 and LK06_RS30590 and LK06_RS14905 and LK06_RS18850 and LK06_RS06180 and LK06_RS23700

6. L-aspartate 1-carboxy-lyase (beta-alanine-forming), EC 4.1.1.11, 4.1.1.15
   L-Aspartate + H+ → CO2 + beta-Alanine  (cytosol)
   Genes: LK06_RS01785

Subsystem: beta-Alanine metabolism